GCF_000154205.1_ASM15420v1_genomic (zimmmermann-kogadeeva-group/GEMsembler): L-phenylalanine degradation II (anaerobic)
Organism: an organism or community that the file does not name
3 reactions and 6 genes.

- 2-Oxoglutarate + L-Tryptophan ⇌ L-Glutamate + Indolepyruvate in the cytosol. L-Tryptophan:2-oxoglutarate aminotransferase (EC 2.6.1.1, 2.6.1.57, 2.6.1.27), encoded by NZ_DS362220.1_144831_143671 or NZ_DS362231.1_21571_22740 or NZ_DS362236.1_40060_38915 or NZ_DS362241.1_117637_119247 or NZ_DS362247.1_263110_261971 or NZ_DS362249.1_19696_18503.
- 2-Oxoglutarate + L-Phenylalanine ⇌ L-Glutamate + Phenylpyruvate in the cytosol. L-Phenylalanine:2-oxoglutarate aminotransferase (EC 2.6.1.1, 2.6.1.57, 2.6.1.27), encoded by NZ_DS362220.1_144831_143671 or NZ_DS362231.1_21571_22740 or NZ_DS362236.1_40060_38915 or NZ_DS362241.1_117637_119247 or NZ_DS362247.1_263110_261971 or NZ_DS362249.1_19696_18503.
- 2-Oxoglutarate + 5-Hydroxy-L-tryptophan ⇌ L-Glutamate + 5-Hydroxyindolepyruvate in the cytosol. 5-Hydroxy-L-tryptophan:2-oxoglutarate aminotransferase (EC 2.6.1.1, 2.6.1.57, 2.6.1.27), encoded by NZ_DS362220.1_144831_143671 or NZ_DS362231.1_21571_22740 or NZ_DS362236.1_40060_38915 or NZ_DS362241.1_117637_119247 or NZ_DS362247.1_263110_261971 or NZ_DS362249.1_19696_18503.

Genes: NZ_DS362220.1_144831_143671, NZ_DS362231.1_21571_22740, NZ_DS362236.1_40060_38915, NZ_DS362241.1_117637_119247, NZ_DS362247.1_263110_261971, NZ_DS362249.1_19696_18503